MAGs_co_8030 (ParkinsonLab/ChickenGIT_modeling): glycolysis IV (plant cytosol)
Organism: an organism or community that the file does not name
8 reactions and 5 genes.

1. 2-phospho-D-glycerate hydro-lyase (phosphoenolpyruvate-forming) (rxn00459_c0), EC 4.2.1.11
   2-Phospho-D-glycerate ⇌ H2O + Phosphoenolpyruvate  (cytosol)
   Genes: MAGs_co_8030_fna62_6882_8087
   KEGG R00658; MetaNetX MNXR97932

2. D-fructose-1,6-bisphosphate D-glyceraldehyde-3-phosphate-lyase (glycerone-phosphate-forming) (rxn00786_c0), EC 4.1.2.13, 4.1.2.7
   D-fructose-1,6-bisphosphate ⇌ Glycerone-phosphate + Glyceraldehyde3-phosphate  (cytosol)
   Genes: MAGs_co_8030_fna5_39400_40476
   KEGG R01068; MetaNetX MNXR99459

3. Sedoheptulose 1,7-bisphosphate D-glyceraldehyde-3-phosphate-lyase (rxn01334_c0), EC 4.1.2.13, 4.1.2.7
   Sedoheptulose 1,7-bisphosphate ⇌ Glycerone-phosphate + D-Erythrose4-phosphate  (cytosol)
   Genes: MAGs_co_8030_fna5_39400_40476
   KEGG R01829; MetaNetX MNXR99461

4. D-Fructose 1-phosphate D-glyceraldehyde-3-phosphate-lyase (rxn01870_c0), EC 4.1.2.13, 4.1.2.7
   D-fructose-1-phosphate ⇌ D-Glyceraldehyde + Glycerone-phosphate  (cytosol)
   Genes: MAGs_co_8030_fna5_39400_40476
   KEGG R02568; MetaNetX MNXR99460

5. beta-D-fructose-1,6-bisphosphate D-glyceraldehyde-3-phosphate-lyase (glycerone-phosphate-forming) (rxn15116_c0), EC 4.1.2.13, 4.1.2.7
   1,6-di-O-phosphonato-beta-D-fructofuranose ⇌ Glycerone-phosphate + Glyceraldehyde3-phosphate  (cytosol)
   Genes: MAGs_co_8030_fna5_39400_40476

6. 2-Phospho-D-glycerate 2,3-phosphomutase (rxn01106_c0), EC 5.4.2.12
   2-Phospho-D-glycerate ⇌ 3-Phosphoglycerate  (cytosol)
   Genes: MAGs_co_8030_fna21_4105_2873 or MAGs_co_8030_fna34_4388_3159
   KEGG R01518; MetaNetX MNXR102547

7. ATP:3-phospho-D-glycerate 1-phosphotransferase (rxn01100_c0), EC 2.7.2.3
   ATP + 3-Phosphoglycerate ⇌ ADP + 1,3-Bisphospho-D-glycerate  (cytosol)
   Genes: MAGs_co_8030_fna29_5724_4525
   KEGG R01512; MetaNetX MNXR102538

8. 3-Phospho-D-erythronate hydro-lyase (rxn02936_c0), EC 4.2.1.11
   3-Phospho-D-erythronate ⇌ H2O + Phosphoenol-4-deoxy-3-tetrulosonate  (cytosol)
   Genes: MAGs_co_8030_fna62_6882_8087
   KEGG R04206; MetaNetX MNXR108733